Gut microbiome atlas model msp_1052: Exchange and demand reactions
Organism: Bacteroidales bacterium 52 46 (metagenomic species pangenome msp_1052)
134 reactions.

Boundary reactions, boundary, both ways: Cl-; Cu2+; Mg; Ca2+; H2O; H2; Fe2+; fe3; L-Alanine; L-Arginine; L-Asparagine; L-Aspartate; L-Cysteine; L-Glutamate; L-Glutamine; L-Histidine; L-Isoleucine; L-Leucine; L-Lysine; L-Methionine; L-Phenylalanine; L-Threonine; L-Tryptophan; L-Tyrosine; L-Valine; Glycine; L-Proline; Mn2+; Co2+; Folate; H+; Zn2+; L-Serine.
Boundary reactions, boundary, closed by default: Sulfate; NH3; O2; H2S; Amylotriose; BIOT; Cytidine; Cytosine; D-Alanine; Deoxyguanosine; Deoxyinosine; Deoxyuridine; D-Serine; GLUM; Glycerol; GSH; Guanine; Homocysteine; L-Inositol; Ornithine; PPi; XAN; 5'-Deoxyadenosine; BET; Calomide; Cbl; Cys-Gly; Glycolaldehyde; Maltohexaose; Methanol; N-Acetyl-D-glucosamine; Putrescine; Sorbitol; Spermidine; Taurine; Thiamin; Adenine; Nicotinamide; 4-Hydroxybenzoate; D-Glutamate; Nitrate; N-Acetyl-D-mannosamine; Siroheme; Menaquinone 7; 2-Demethylmenaquinone 8; Menaquinone 8; Ubiquinone-8; ABEE; Neu5Ac; Nicotinamide ribonucleotide; 1,2-Diacyl-sn-glycerol dioctadecanoyl; Oxalate; L-Fucose; Arabinan; Amylose; Melitose; H2O2; NO; Sulfite.
Boundary reactions, boundary, leaves the system: Biomass; Butyrate; D-Lactate; Ethanol; Formate; L-Lactate; Propionate; CO2; Acetate; Succinate; Acetaldehyde; Choline; Acetoacetate; Formaldehyde; Fumarate; indol; Isovaleric acid.
Boundary reactions, boundary, enters the system: Phosphate; D-Glucose; Adenosine; AMP; Deoxycytidine; D-Ribose; Heme; HYXN; Inosine; LACT; L-Arabinose; Maltose; Niacin; Pyridoxal; Riboflavin; Sucrose; Thyminose; Uracil; Uridine; PAN; D-Fructose; D-Mannose; beta D-Galactose; Starch; Melibiose.